AGORA2 Streptococcus mutans SA41: N-glycan degradation
Organism: Streptococcus mutans SA41
5 reactions and 3 genes.

- CMP-N-acetyl-beta-neuraminate(2-) + alpha-N-acetylneuraminosyl-(2->3)-beta-D-galactosyl-(1->4)-beta-D-glucosylceramide(1-) <=> CMP + GD3 + H+ in the cytosol. CMP-N-acetylneuraminate:alpha-N-acetylneuraminyl-2,3-beta-D-galactoside alpha-2,8-N-acetylneuraminyltransferase, encoded by SMU104_RS03670.
- alpha-N-Acetylneuraminyl-2,3-beta-D-galactosyl-R + CMP-N-acetyl-beta-neuraminate(2-) <=> alpha-N-Acetylneuraminyl-2,8-alpha-N-acetylneuraminyl-2,3-beta-D- galactosyl-R + CMP + H+ in the cytosol. CMP-N-acetylneuraminate:alpha-N-acetylneuraminyl-2,3-beta-D-galactoside alpha-2,8-N-acetylneuraminyltransferase, encoded by SMU104_RS03670.
- N-acetylneuraminate + GT1b <=> GQ1 + H2O in the cytosol. Acylneuraminyl hydrolase, encoded by SMU104_RS00185.
- N-acetylneuraminate + D-galactosyl-N-acylsphingosine + H+ <=> N-Acetylneuraminyl-Galactosylceramide + H2O in the cytosol. Acylneuraminyl hydrolase, encoded by SMU104_RS00185.
- D-Fuconate <=> 2-Dehydro-3-deoxy-D-fuconate + H2O in the cytosol. D-Fuconate hydro-lyase, encoded by WP_002267235.1.